filtered-Reactions.tbl (DriesClose/Validation-PaRMMoSaHN): aerobic respiration I (cytochrome c)
Organism: an organism or community that the file does not name
13 reactions and 4 genes.

reaction | equation | compartment | EC | gene rule | PMID
rxn05747_c0: quinone reductase | H+ + NADH + Menaquinone 7 => NAD + mql7 | cytosol | 7.1.1.2, 1.6.5.3 | EABAIN_00225 or EABAIN_01915 | -
rxn06108_c0: NADH:ubiquinone oxidoreductase | H+ + NADH + Q => NAD + QH2 | cytosol | 7.1.1.2, 1.6.5.3 | EABAIN_01915 or EABAIN_04430 or EABAIN_04435 | -
rxn08972_c0: NADH dehydrogenase (ubiquinone-8 & 3 protons) (periplasm) | 5 H+ [cytosol] + NADH [cytosol] + Ubiquinone-8 [cytosol] <=> NAD [cytosol] + 4 H+ [extracellular space] + Ubiquinol-8 [cytosol] | several | 7.1.1.2, 1.6.5.3 | EABAIN_01915 | -
rxn08975_c0: dihydronicotinamide adenine dinucleotide-coenzyme Q reductase | H+ + NADH + Ubiquinone-8 => NAD + Ubiquinol-8 | cytosol | 7.1.1.2, 1.6.5.3 | EABAIN_01915 | -
rxn09523_c0: Complex I dehydrogenase | H+ + NADH + Ubiquinone-6 => NAD + Ubiquinol-6 | cytosol | 7.1.1.2, 1.6.5.3 | EABAIN_01915 | -
rxn13727_c0: NADH dehydrogenase (menaquinone-7 & 4 protons) | 5 H+ [cytosol] + NADH [cytosol] + Menaquinone 7 [cytosol] => NAD [cytosol] + 4 H+ [extracellular space] + mql7 [cytosol] | several | 7.1.1.2, 1.6.5.3 | EABAIN_01915 | -
rxn13729_c0: NADH dehydrogenase (methylmenaquinone-7 & 4 protons) | 5 H+ [cytosol] + NADH [cytosol] + methylmenaquinone 7 [cytosol] <=> NAD [cytosol] + 4 H+ [extracellular space] + methymenaquinol 7 [cytosol] | several | 7.1.1.2, 1.6.5.3 | EABAIN_01915 | -
rxn08971_c0: NADH dehydrogenase (menaquinone-8 & 0 protons) | H+ + NADH + Menaquinone 8 => NAD + Menaquinol 8 | cytosol | 7.1.1.2, 1.6.5.3 | EABAIN_01915 | -
rxn08973_c0: NADH dehydrogenase (menaquinone-8 & 3 protons) (periplasm) | NAD [cytosol] + 3 H+ [extracellular space] + Menaquinol 8 [cytosol] => 4 H+ [cytosol] + NADH [cytosol] + Menaquinone 8 [cytosol] | several | 7.1.1.2, 1.6.5.3 | EABAIN_01915 | -
rxn10123_c0: NADH dehydrogenase (menaquinone-8 & 2 protons) | 3 H+ [cytosol] + NADH [cytosol] + Menaquinone 8 [cytosol] => NAD [cytosol] + 2 H+ [extracellular space] + Menaquinol 8 [cytosol] | several | 7.1.1.2, 1.6.5.3 | EABAIN_01915 | -
rxn08974_c0: NADH dehydrogenase (demethylmenaquinone-8 & 3 protons) (periplasm) | NAD [cytosol] + 3 H+ [extracellular space] + 2-Demethylmenaquinol 8 [cytosol] => 4 H+ [cytosol] + NADH [cytosol] + 2-Demethylmenaquinone 8 [cytosol] | several | 7.1.1.2, 1.6.5.3 | EABAIN_01915 | -
rxn08976_c0: quinone reductase | H+ + NADH + 2-Demethylmenaquinone 8 => NAD + 2-Demethylmenaquinol 8 | cytosol | 7.1.1.2, 1.6.5.3 | EABAIN_00225 or EABAIN_01915 | -
rxn10124_c0: NADH dehydrogenase (demethylmenaquinone-8 & 2.8 protons) | 3.8 H+ [cytosol] + NADH [cytosol] + 2-Demethylmenaquinone 8 [cytosol] => NAD [cytosol] + 2.8 H+ [extracellular space] + 2-Demethylmenaquinol 8 [cytosol] | several | 7.1.1.2, 1.6.5.3 | EABAIN_01915 | -